filtered-Reactions.tbl (DriesClose/Validation-PaRMMoSaHN): benzoyl-CoA biosynthesis
Organism: an organism or community that the file does not name
19 reactions and 2 genes.

1. Succinyl-CoA:acetyl-CoA C-acyltransferase, EC 2.3.1.9, 2.3.1.16
   CoA + 3-Oxoadipyl-CoA -> Acetyl-CoA + Succinyl-CoA  (cytosol)
   Genes: MAHDIM_08525 or MAHDIM_10125

2. acetyl-CoA:propanoyl-CoA 2-C-acetyltransferase, EC 2.3.1.9, 2.3.1.16
   Acetyl-CoA + Propionyl-CoA <-> CoA + 2-Methylacetoacetyl-CoA  (cytosol)
   Genes: MAHDIM_08525 or MAHDIM_10125

3. butanoyl-CoA:acetyl-CoA C-butanoyltransferase, EC 2.3.1.9, 2.3.1.16
   Acetyl-CoA + Butyryl-CoA <-> CoA + 3-Oxohexanoyl-CoA  (cytosol)
   Genes: MAHDIM_08525 or MAHDIM_10125

4. Octanoyl-CoA:acetyl-CoA C-acyltransferase, EC 2.3.1.9, 2.3.1.16
   Acetyl-CoA + Octanoyl-CoA <-> CoA + 3-Oxodecanoyl-CoA  (cytosol)
   Genes: MAHDIM_08525 or MAHDIM_10125

5. myristoyl-CoA:acetylCoA C-myristoyltransferase, EC 2.3.1.9, 2.3.1.16
   Acetyl-CoA + Myristoyl-CoA <-> CoA + 3-Oxopalmitoyl-CoA  (cytosol)
   Genes: MAHDIM_08525 or MAHDIM_10125

6. Decanoyl-CoA:acetyl-CoA C-acyltransferase, EC 2.3.1.9, 2.3.1.16
   Acetyl-CoA + Decanoyl-CoA <-> CoA + 3-Oxododecanoyl-CoA  (cytosol)
   Genes: MAHDIM_08525 or MAHDIM_10125

7. Hexanoyl-CoA:acetyl-CoA C-acyltransferase, EC 2.3.1.9, 2.3.1.16
   Acetyl-CoA + Hexanoyl-CoA <-> CoA + 3-Oxooctanoyl-CoA  (cytosol)
   Genes: MAHDIM_08525 or MAHDIM_10125

8. rxn03796, EC 2.3.1.9, 2.3.1.16
   CoA + Benzoyl acetyl-CoA <-> H+ + Acetyl-CoA + Benzoyl-CoA  (cytosol)
   Genes: MAHDIM_08525 or MAHDIM_10125

9. Acyl-CoA:acetyl-CoA C-acyltransferase, EC 2.3.1.9, 2.3.1.16
   Acetyl-CoA + Acyl-CoA <-> CoA + 3-Oxoacyl-CoA  (cytosol)
   Genes: MAHDIM_08525 or MAHDIM_10125

10. Lauroyl-CoA:acetyl-CoA C-acyltransferase, EC 2.3.1.9, 2.3.1.16
   Acetyl-CoA + Lauroyl-CoA <-> CoA + 3-Oxotetradecanoyl-CoA  (cytosol)
   Genes: MAHDIM_08525 or MAHDIM_10125

11. rxn07681, EC 2.3.1.9, 2.3.1.16
   Acetyl-CoA + OPC6-CoA <-> CoA + 3-Oxo-OPC8-CoA  (cytosol)
   Genes: MAHDIM_08525 or MAHDIM_10125

12. rxn07685, EC 2.3.1.9, 2.3.1.16
   Acetyl-CoA + OPC4-CoA <-> CoA + 3-Oxo-OPC6-CoA  (cytosol)
   Genes: MAHDIM_08525 or MAHDIM_10125

13. rxn07689, EC 2.3.1.9, 2.3.1.16
   Acetyl-CoA + (+)-7-Isojasmonic acid CoA <-> CoA + 3-Oxo-OPC4-CoA  (cytosol)
   Genes: MAHDIM_08525 or MAHDIM_10125

14. rxn07727, EC 2.3.1.9, 2.3.1.16
   Acetyl-CoA + (4Z,7Z,10Z,13Z,16Z,19Z)-Docosahexaenoyl-CoA <-> CoA + (6Z,9Z,12Z,15Z,18Z,21Z)-3-Oxotetracosahexa-6,9,12,15,18,21-enoyl-CoA  (cytosol)
   Genes: MAHDIM_08525 or MAHDIM_10125

15. rxn07743, EC 2.3.1.9, 2.3.1.16
   Acetyl-CoA + (4Z,7Z,10Z,13Z,16Z)-Docosapentaenoyl-CoA <-> CoA + (6Z,9Z,12Z,15Z,18Z)-3-Oxotetracosapenta-6,9,12,15,18-enoyl-CoA  (cytosol)
   Genes: MAHDIM_08525 or MAHDIM_10125

16. 7-methyl-3-oxo-6-octenoyl-CoA:acetyl-CoA C-acyltransferase, EC 2.3.1.9, 2.3.1.16
   CoA + 7-Methyl-3-oxo-6-octenoyl-CoA <-> Acetyl-CoA + 5-Methylhex-4-enoyl-CoA  (cytosol)
   Genes: MAHDIM_08525 or MAHDIM_10125

17. 3-methylcrotonyl-CoA:acetyl-CoA C-acyltransferase, EC 2.3.1.9, 2.3.1.16
   CoA + 5-Methyl-3-oxo-4-hexenoyl-CoA <-> H+ + Acetyl-CoA + Dimethylacryloyl-CoA  (cytosol)
   Genes: MAHDIM_08525 or MAHDIM_10125

18. acetyl-CoA C-acyltransferase, putative / 3-ketoacyl-CoA thiolase, putative, EC 2.3.1.9, 2.3.1.16
   CoA + 3alpha,7alpha-Dihydroxy-5beta-24-oxocholestanoyl-CoA -> Propionyl-CoA + Chenodeoxyglycocholoyl-CoA  (cytosol)
   Genes: MAHDIM_08525 or MAHDIM_10125

19. 3-ketoacyl-CoA thiolase, EC 2.3.1.9, 2.3.1.16
   CoA + 3-Oxostearoyl-CoA -> H+ + Acetyl-CoA + Palmitoyl-CoA  (cytosol)
   Genes: MAHDIM_08525 or MAHDIM_10125

Genes: MAHDIM_08525, MAHDIM_10125